Glutathione metabolism in Rhizobium etli (strain CFN 42 / ATCC 51251)
Subsystem of Path2Models BMID000000141631, a genome-scale metabolic model of Rhizobium etli (strain CFN 42 / ATCC 51251). It holds 18 reactions and 46 genes.
The model assigns no subsystems; reactions are grouped by the KEGG pathway of their KEGG reaction, so a group may be only a fragment of its pathway. Arrows are two-way because the pipeline did not curate directions.

reaction | equation | compartment | EC | gene rule | PMID
MNXR2456_i: D-glucose-6-phosphate:NADP+ 1-oxidoreductase | H(+) + 6-O-phosphono-D-glucono-1,5-lactone + NADPH ⇌ NADP(+) + beta-D-glucose 6-phosphate(2-) | intracellular | 1.1.1.49 | RHE_CH00704 or RHE_CH01185 or MetaCyc_GJJ0_710_MONOMER or MetaCyc_GJJ0_1194_MONOMER | -
MNXR2793_i: 6-phospho-D-gluconate:NADP+ 2-oxidoreductase (decarboxylating) | CO(2) + D-ribulose 5-phosphate(2-) + NADPH ⇌ 6-phosphonatooxy-D-gluconate + NADP(+) | intracellular | 1.1.1.-, 1.1.1.44 | RHE_CH02468 or RHE_CH03488 or MetaCyc_GJJ0_5729_MONOMER or MetaCyc_GJJ0_5267_MONOMER or MetaCyc_GJJ0_2479_MONOMER or MetaCyc_GJJ0_3503_MONOMER | -
MNXR4191_i: 6-phospho-D-gluconate:NADP+ 2-oxidoreductase | H(+) + 6-phospho-2-dehydro-D-gluconate(3-) + NADPH ⇌ 6-phosphonatooxy-D-gluconate + NADP(+) | intracellular | 1.1.1.43 | - | -
MNXR2826_i: glutathione:NADP+ oxidoreductase | H(+) + glutathione disulfide(2-) + NADPH ⇌ NADP(+) + 2 glutathione | intracellular | 1.6.4.2, 1.8.1.7 | RHE_CH02377 or MetaCyc_GJJ0_2388_MONOMER | -
MNXR2828_i: glutathione:hydrogen-peroxide oxidoreductase | hydrogen peroxide + 2 glutathione ⇌ glutathione disulfide(2-) + 2 H2O | intracellular | 1.11.1.9 | RHE_CH01597 or MetaCyc_GJJ0_1606_MONOMER | -
MNXR2825_i: glutathione:dehydroascorbate oxidoreductase | ascorbate + glutathione disulfide(2-) ⇌ L-dehydroascorbate + 2 glutathione | intracellular | 1.8.5.1 | RHE_CH02519 | -
MNXR2832_i: gamma-L-glutamyl-L-cysteine:glycine ligase (ADP-forming) | H(+) + glutathione + ADP + phosphate ⇌ glycine + ATP + L-gamma-glutamyl-L-cysteinate(1-) | intracellular | 6.3.2.3 | RHE_CH00322 or MetaCyc_GJJ0_324_MONOMER | -
MNXR32879_i: L-glutamate:L-cysteine gamma-ligase (ADP-forming) | H(+) + L-gamma-glutamyl-L-cysteinate(1-) + ADP + phosphate ⇌ ATP + L-cysteine zwitterion + L-glutamate | intracellular | 6.3.2.2 | RHE_CH00803 or MetaCyc_GJJ0_812_MONOMER | -
MNXR718_i: L-cysteinylglycine dipeptidase | H2O + L-cysteinylglycine ⇌ glycine + L-cysteine zwitterion | intracellular | 3.4.11.1, 3.4.11.2, 3.4.11.23, 3.4.13.-, 3.4.13.18, 3.4.13.3 | RHE_CH01298 or RHE_CH00213 or RHE_CH01456 or MetaCyc_GJJ0_1307_MONOMER | -
MNXR15854_i: R04951 | H2O + R-S-Cysteinylglycine ⇌ S-alkyl-L-cysteine + glycine | intracellular | 3.4.11.1, 3.4.11.2, 3.4.11.23, 3.4.13.- | RHE_CH01298 or RHE_CH00213 or RHE_CH01456 | -
MNXR48635_i: (5-Glutamyl)-peptide:amino-acid 5-glutamyltransferase | H2O + R-S-Glutathione ⇌ H(+) + R-S-Cysteinylglycine + L-glutamate | intracellular | 2.3.2.2 | RHE_CH02146 or RHE_CH03536 | -
MNXR31648_i: glutathione gamma-glutamylaminopeptidase | H2O + glutathione ⇌ L-cysteinylglycine + L-glutamate | intracellular | 2.3.2.2, 3.4.11.4, 3.4.19.13 | RHE_CH02146 or RHE_CH03536 | -
MNXR54737_i: glutathione:L-amino-acid 5-glutamyltransferase | H(+) + an L-amino acid + glutathione ⇌ 5-L-glutamyl amino acid + L-cysteinylglycine | intracellular | 2.3.2.2 | RHE_CH02146 or RHE_CH03536 or MetaCyc_GJJ0_2157_MONOMER or MetaCyc_GJJ0_3551_MONOMER | -
MNXR54280_i: (5-L-Glutamyl)-L-amino-acid 5-glutamyltransferase (cyclizing) | H(+) + an L-amino acid + 5-oxo-L-prolinate ⇌ 5-L-glutamyl amino acid | intracellular | 2.3.2.4 | - | -
MNXR33124_i: 5-oxo-L-proline amidohydrolase (ATP-hydrolysing) | 2 H2O + ATP + 5-oxo-L-prolinate ⇌ H(+) + ADP + L-glutamate + phosphate | intracellular | 3.5.2.9 | RHE_PE00300 or MetaCyc_GJJ0_5017_MONOMER | -
MNXR51629_i: RX:glutathione R-transferase | hexyl group + R-S-Glutathione ⇌ glutathione + RX | intracellular | 2.5.1.18 | RHE_CH00281 or RHE_CH00309 or RHE_CH00825 or RHE_CH01001 or RHE_CH01074 or RHE_CH01147 or RHE_CH01196 or RHE_CH01216 or RHE_CH01278 or RHE_CH01482 or RHE_CH02320 or RHE_CH02424 or RHE_CH04014 or RHE_PC00090 or RHE_PE00210 | -
MNXR59453_i: glutathione:lipid-hydroperoxide oxidoreductase | lipid + glutathione disulfide(2-) + 2 H2O ⇌ alkyl hydroperoxide + 2 glutathione | intracellular | 1.11.1.12 | MetaCyc_GJJ0_1606_MONOMER | -
MNXR3986_i: L-ornithine carboxy-lyase (putrescine-forming) | H(+) + L-ornithinium(1+) ⇌ putrescine + CO(2) | intracellular | 4.1.1.17 | RHE_CH03629 or MetaCyc_GJJ0_3646_MONOMER | -